# Lysine degradation - Wolbachia endosymbiont strain TRS of Brugia malayi
KEGG pathway wbm00310
Organism: Wolbachia endosymbiont strain TRS of Brugia malayi (Prokaryotes > Bacteria > Alphaproteobacteria > Wolbachia)
The steps and any description are KEGG's general ones. This genome's genes are matched to them by orthology.
Class: Metabolism > Amino acid metabolism

Reactions
- [Dihydrolipoyllysine-residue succinyltransferase] S-glutaryldihydrolipoyllysine => Glutaryl-CoA. Glutaryl-CoA + Enzyme N6-(dihydrolipoyl)lysine <=> CoA + [Dihydrolipoyllysine-residue succinyltransferase] S-glutaryldihydrolipoyllysine (R02571, EC 2.3.1.61). Catalysed by 2-oxoglutarate dehydrogenase E2 component (dihydrolipoamide succinyltransferase): Wbm0108.
- Enzyme N6-(dihydrolipoyl)lysine => Enzyme N6-(lipoyl)lysine. Enzyme N6-(dihydrolipoyl)lysine + NAD+ <=> Enzyme N6-(lipoyl)lysine + NADH + H+ (R07618, EC 1.8.1.4). Catalysed by dihydrolipoyl dehydrogenase: Wbm0559, Wbm0561.
